Pathway: Lipoic acid metabolism - Limnohabitans sp. YIMB22184
KEGG pathway liy00785
Organism: Limnohabitans sp. YIMB22184 (Prokaryotes > Bacteria > Betaproteobacteria > Limnohabitans)
The steps and any description are KEGG's general ones. This genome's genes are matched to them by orthology.
Only part of this genome's gene assignments is listed here.
Class: Metabolism > Metabolism of cofactors and vitamins

[Glycine cleavage system (module M00621, partly present)]
1) Glycine + Lipoylprotein => [Protein]-S8-aminomethyldihydrolipoyllysine + CO2. Reaction R03425.
2) [Protein]-S8-aminomethyldihydrolipoyllysine + Tetrahydrofolate <=> Dihydrolipoylprotein + 5,10-Methylenetetrahydrofolate + Ammonia (R04125, EC 2.1.2.10). Catalysed by glycine cleavage system T protein (aminomethyltransferase): gcvT (ACHEXL_07560).
3) Dihydrolipoylprotein <=> Lipoylprotein. Dihydrolipoylprotein + NAD+ <=> Lipoylprotein + NADH + H+ (R03815, EC 1.8.1.4). Catalysed by dihydrolipoyl dehydrogenase: lpdA (ACHEXL_06245), lpdA (ACHEXL_06745).
4) From the substrate of step 2: Glycine + Tetrahydrofolate => Ammonia + 5,10-Methylenetetrahydrofolate. Glycine + Tetrahydrofolate + NAD+ <=> 5,10-Methylenetetrahydrofolate + Ammonia + CO2 + NADH + H+ (R01221, EC 1.4.1.27). Catalysed by dihydrolipoyl dehydrogenase: lpdA; glycine cleavage system T protein (aminomethyltransferase): gcvT.

[Further reactions]
Pyruvate + Thiamin diphosphate => 2-(alpha-Hydroxyethyl)thiamine diphosphate. Pyruvate + Thiamin diphosphate <=> 2-(alpha-Hydroxyethyl)thiamine diphosphate + CO2 (R00014, EC 1.2.4.1). Catalysed by pyruvate dehydrogenase E1 component: aceE (ACHEXL_06235).
2-(alpha-Hydroxyethyl)thiamine diphosphate + Enzyme N6-(lipoyl)lysine <=> [Dihydrolipoyllysine-residue acetyltransferase] S-acetyldihydrolipoyllysine + Thiamin diphosphate (R03270, EC 1.2.4.1). Catalysed by pyruvate dehydrogenase E1 component: aceE.
Enzyme N6-(dihydrolipoyl)lysine <=> Enzyme N6-(lipoyl)lysine. Enzyme N6-(dihydrolipoyl)lysine + NAD+ <=> Enzyme N6-(lipoyl)lysine + NADH + H+ (R07618, EC 1.8.1.4). Catalysed by dihydrolipoyl dehydrogenase: lpdA.
[Dihydrolipoyllysine-residue succinyltransferase] S-glutaryldihydrolipoyllysine => Enzyme N6-(dihydrolipoyl)lysine + Glutaryl-CoA. Glutaryl-CoA + Enzyme N6-(dihydrolipoyl)lysine <=> CoA + [Dihydrolipoyllysine-residue succinyltransferase] S-glutaryldihydrolipoyllysine (R02571, EC 2.3.1.61). Catalysed by 2-oxoglutarate dehydrogenase E2 component (dihydrolipoamide succinyltransferase): odhB (ACHEXL_06750).
[Dihydrolipoyllysine-residue succinyltransferase] S-succinyldihydrolipoyllysine => Succinyl-CoA + Enzyme N6-(dihydrolipoyl)lysine. Succinyl-CoA + Enzyme N6-(dihydrolipoyl)lysine <=> CoA + [Dihydrolipoyllysine-residue succinyltransferase] S-succinyldihydrolipoyllysine (R02570, EC 2.3.1.61). Catalysed by 2-oxoglutarate dehydrogenase E2 component (dihydrolipoamide succinyltransferase): odhB.
